# Microbial metabolism in diverse environments - Streptomyces hygroscopicus subsp. jinggangensis 5008 (part 2 of 3)
KEGG pathway shy01120
Organism: Streptomyces hygroscopicus subsp. jinggangensis 5008 (Prokaryotes > Bacteria > Actinomycetota > Streptomyces)
The steps and any description are KEGG's general ones. This genome's genes are matched to them by orthology.

Further reactions:
* 2-Hydroxy-5-methyl-cis,cis-muconate <=> 2-Oxo-5-methyl-cis-muconate (R05389, EC 5.3.2.6). Catalysed by 4-oxalocrotonate tautomerase: SHJG_4688.
* (2S)-Ethylmalonyl-CoA <=> (2R)-Ethylmalonyl-CoA (R09979, EC 5.1.99.1). Catalysed by methylmalonyl-CoA/ethylmalonyl-CoA epimerase: SHJG_6478.
* (2R)-Ethylmalonyl-CoA <=> (2S)-Methylsuccinyl-CoA (R09292, EC 5.4.99.63). Catalysed by ethylmalonyl-CoA mutase: SHJG_7433.
* Glycine <=> L-Serine. 5,10-Methylenetetrahydrofolate + Glycine + H2O <=> Tetrahydrofolate + L-Serine (R00945, EC 2.1.2.1). Catalysed by glycine hydroxymethyltransferase: SHJG_1843, SHJG_5966, SHJG_6445, SHJG_6559.
* D-Glycerate <=> 2-Phospho-D-glycerate. D-Glycerate + ATP <=> 2-Phospho-D-glycerate + ADP (R08572, EC 2.7.1.165). Catalysed by glycerate 2-kinase: SHJG_7427.
* 2-Phospho-D-glycerate <=> Phosphoenolpyruvate. 2-Phospho-D-glycerate <=> Phosphoenolpyruvate + H2O (R00658, EC 4.2.1.11). Catalysed by enolase 1/2/3: SHJG_4565.
* trans-Cinnamate <=> cis-3-(3-Carboxyethenyl)-3,5-cyclohexadiene-1,2-diol. trans-Cinnamate + Oxygen + NADH + H+ <=> cis-3-(3-Carboxyethenyl)-3,5-cyclohexadiene-1,2-diol + NAD+ (R06783, EC 1.14.12.19). Catalysed by 3-phenylpropionate/trans-cinnamate dioxygenase ferredoxin reductase component: SHJG_1787, SHJG_1822, SHJG_3589, SHJG_3945, SHJG_8815; 3-phenylpropionate/trans-cinnamate dioxygenase ferredoxin component: SHJG_2825, SHJG_3371.
* trans-3-Hydroxycinnamate <=> trans-2,3-Dihydroxycinnamate. trans-3-Hydroxycinnamate + Oxygen + NADH + H+ <=> trans-2,3-Dihydroxycinnamate + H2O + NAD+ (R06787, EC 1.14.13.127). Catalysed by 3-(3-hydroxy-phenyl)propionate hydroxylase: SHJG_1239, SHJG_6862.
* Acetate <=> Acetyl-CoA. ATP + Acetate + CoA <=> AMP + Diphosphate + Acetyl-CoA (R00235, EC 6.2.1.1). Catalysed by acetyl-CoA synthetase: SHJG_2438, SHJG_5448, SHJG_7257, SHJG_8767.
* 10-Formyltetrahydrofolate <=> 5,10-Methenyltetrahydrofolate. 5,10-Methenyltetrahydrofolate + H2O <=> 10-Formyltetrahydrofolate + H+ (R01655, EC 3.5.4.9). Catalysed by methylenetetrahydrofolate dehydrogenase (NADP+) / methenyltetrahydrofolate cyclohydrolase: SHJG_5945, SHJG_8157.
* 5,10-Methenyltetrahydrofolate <=> 5,10-Methylenetetrahydrofolate. 5,10-Methylenetetrahydrofolate + NADP+ <=> 5,10-Methenyltetrahydrofolate + NADPH (R01220, EC 1.5.1.5). Catalysed by methylenetetrahydrofolate dehydrogenase (NADP+) / methenyltetrahydrofolate cyclohydrolase: SHJG_5945, SHJG_8157.
* 5,10-Methylenetetrahydrofolate <=> 5-Methyltetrahydrofolate. 5-Methyltetrahydrofolate + NAD+ <=> 5,10-Methylenetetrahydrofolate + NADH + H+ (R07168, EC 1.5.1.54). Catalysed by methylenetetrahydrofolate reductase (NADH): SHJG_3586, SHJG_7418.
* (2R)-O-Phospho-3-sulfolactate <=> (2R)-3-Sulfolactate. (2R)-O-Phospho-3-sulfolactate + H2O <=> (2R)-3-Sulfolactate + Orthophosphate (R05789, EC 3.1.3.71). Catalysed by 2-phosphosulfolactate phosphatase: SHJG_8207.
* (2R)-3-Sulfolactate <=> 3-Sulfopyruvate. (2R)-3-Sulfolactate + NAD+ <=> 3-Sulfopyruvate + NADH + H+ (R07136, EC 1.1.1.37). Catalysed by malate dehydrogenase: SHJG_5950.
* D-Galactonate <=> 2-Dehydro-3-deoxy-D-galactonate. D-Galactonate <=> 2-Dehydro-3-deoxy-D-galactonate + H2O (R03033, EC 4.2.1.6). Catalysed by galactonate dehydratase: SHJG_0243, SHJG_3892, SHJG_8429.
* 3,4-Dihydroxyphenylacetate <=> 2-Hydroxy-5-carboxymethylmuconate semialdehyde. 3,4-Dihydroxyphenylacetate + Oxygen <=> 2-Hydroxy-5-carboxymethylmuconate semialdehyde (R03303, EC 1.13.11.15). Catalysed by 3,4-dihydroxyphenylacetate 2,3-dioxygenase: SHJG_1784.
* 5-Carboxymethyl-2-hydroxymuconate <=> 5-Carboxy-2-oxohept-3-enedioate (R04379, EC 5.3.3.10). Catalysed by 5-carboxymethyl-2-hydroxymuconate isomerase: SHJG_3715.
* 3-Oxopropanoate <=> Acetyl-CoA. 3-Oxopropanoate + CoA + NAD+ <=> Acetyl-CoA + CO2 + NADH + H+ (R00705, EC 1.2.1.18, 1.2.1.27). Catalysed by malonate-semialdehyde dehydrogenase (acetylating) / methylmalonate-semialdehyde dehydrogenase: SHJG_4228.
* 3-Oxopropanoate <=> Acetyl-CoA. 3-Oxopropanoate + CoA + NADP+ <=> Acetyl-CoA + CO2 + NADPH + H+ (R00706, EC 1.2.1.18). Catalysed by malonate-semialdehyde dehydrogenase (acetylating) / methylmalonate-semialdehyde dehydrogenase: SHJG_4228.
* D-Fructose 6-phosphate <=> D-Fructose 1,6-bisphosphate. ATP + D-Fructose 6-phosphate <=> ADP + D-Fructose 1,6-bisphosphate (R00756, EC 2.7.1.11). Catalysed by ATP-dependent phosphofructokinase / diphosphate-dependent phosphofructokinase: SHJG_2653, SHJG_3602, SHJG_6502.
* 2-Oxo-2,3-dihydrofuran-5-acetate <=> 3-Oxoadipate. 2-Oxo-2,3-dihydrofuran-5-acetate + H2O <=> 3-Oxoadipate (R02991, EC 3.1.1.24). Catalysed by 3-oxoadipate enol-lactonase: SHJG_5284; 3-oxoadipate enol-lactonase / 4-carboxymuconolactone decarboxylase: SHJG_7386, SHJG_7604.
* Thiosulfate <=> Tetrathionate. 2 Thiosulfate + Decylubiquinone <=> Tetrathionate + Decylubiquinol (R07177, EC 1.8.5.2). Catalysed by thiosulfate dehydrogenase (quinone) large subunit: SHJG_1498, SHJG_5890.
* (Z)-But-2-ene-1,2,3-tricarboxylate <=> (2S,3R)-3-Hydroxybutane-1,2,3-tricarboxylate. (2S,3R)-3-Hydroxybutane-1,2,3-tricarboxylate <=> (Z)-But-2-ene-1,2,3-tricarboxylate + H2O (R04425, EC 4.2.1.99). Catalysed by aconitate hydratase A / 2-methylisocitrate dehydratase: SHJG_7070.
* Acetaldehyde <=> Acetate. Acetaldehyde + NAD+ + H2O <=> Acetate + NADH + H+ (R00710, EC 1.2.1.3). Catalysed by aldehyde dehydrogenase (NAD+): SHJG_0115, SHJG_0850, SHJG_2175, SHJG_3155, SHJG_5519, SHJG_6026.
* Acetaldehyde <=> Acetate. Acetaldehyde + NADP+ + H2O <=> Acetate + NADPH + H+ (R00711, EC 1.2.1.-). Catalysed by aldehyde dehydrogenase: SHJG_2454, SHJG_2626.
* Glycolate <=> Glyoxylate. Glycolate + Oxygen <=> Glyoxylate + Hydrogen peroxide (R00475, EC 1.1.3.15). Catalysed by glycolate dehydrogenase FAD-linked subunit: SHJG_4403.
* Glycolate <=> Glyoxylate. Glycolate + Acceptor <=> Glyoxylate + Reduced acceptor (R00476, EC 1.1.99.14). Catalysed by glycolate dehydrogenase FAD-linked subunit: SHJG_4403.
* Fumarate + Acetoacetate <=> 4-Fumarylacetoacetate. Acetoacetate + Fumarate <=> 4-Fumarylacetoacetate + H2O (R01364, EC 3.7.1.2). Catalysed by fumarylacetoacetase: SHJG_5721.
* (S)-Malate <=> Glyoxylate. (S)-Malate + CoA <=> Acetyl-CoA + H2O + Glyoxylate (R00472, EC 2.3.3.9). Catalysed by malate synthase: SHJG_7291.
* Pyruvate <=> Phosphoenolpyruvate. ATP + Pyruvate <=> ADP + Phosphoenolpyruvate (R00200, EC 2.7.1.40). Catalysed by pyruvate kinase: SHJG_3488, SHJG_6499.
* Phosphoenolpyruvate <=> Enolpyruvoyl-2-diphospho-5'-guanosine. Phosphoenolpyruvate + GTP <=> Enolpyruvoyl-2-diphospho-5'-guanosine + Diphosphate (R12646, EC 2.7.7.105). Catalysed by 2-phospho-L-lactate/phosphoenolpyruvate guanylyltransferase: SHJG_6669.
* Enolpyruvoyl-2-diphospho-5'-guanosine + 7,8-Didemethyl-8-hydroxy-5-deazariboflavin <=> Dehydro coenzyme F420-0. Enolpyruvoyl-2-diphospho-5'-guanosine + 7,8-Didemethyl-8-hydroxy-5-deazariboflavin <=> GMP + Dehydro coenzyme F420-0 (R12648, EC 2.7.8.28). Catalysed by LPPG:FO 2-phospho-L-lactate transferase: SHJG_4503.
* Dehydro coenzyme F420-0 <=> Coenzyme F420-0. Coenzyme F420-0 + FMN <=> Dehydro coenzyme F420-0 + Reduced FMN (R12720, EC 1.3.8.17). Catalysed by dehydro coenzyme F420 reductase / coenzyme F420-0:L-glutamate ligase / coenzyme F420-1:gamma-L-glutamate ligase: SHJG_4504.
* Pyruvate <=> Acetyl-CoA. Pyruvate + CoA + NAD+ <=> Acetyl-CoA + CO2 + NADH + H+ (R00209, EC 1.2.1.104). Catalysed by pyruvate dehydrogenase E1 component subunit alpha: SHJG_8766; pyruvate dehydrogenase E1 component subunit beta: SHJG_8765; pyruvate dehydrogenase E1 component: SHJG_3662, SHJG_3864; dihydrolipoyl dehydrogenase: SHJG_0780, SHJG_2462, SHJG_3659, SHJG_7157; pyruvate dehydrogenase E2 component (dihydrolipoyllysine-residue acetyltransferase): SHJG_2457, SHJG_3660, SHJG_8764.
* Pyruvate <=> Acetyl-CoA. Acetyl-CoA + Formate <=> CoA + Pyruvate (R00212, EC 2.3.1.54). Catalysed by formate C-acetyltransferase: SHJG_1484.
* Succinate semialdehyde <=> Succinate. Succinate semialdehyde + NAD+ + H2O <=> Succinate + NADH + H+ (R00713, EC 1.2.1.16). Catalysed by succinate-semialdehyde dehydrogenase / glutarate-semialdehyde dehydrogenase: SHJG_2643, SHJG_5879.
* Succinate semialdehyde <=> Succinate. Succinate semialdehyde + NADP+ + H2O <=> Succinate + NADPH + H+ (R00714, EC 1.2.1.16, 1.2.1.79). Catalysed by succinate-semialdehyde dehydrogenase / glutarate-semialdehyde dehydrogenase: SHJG_2643, SHJG_5879.
* (S)-3-Hydroxybutanoyl-CoA <=> Acetoacetyl-CoA. (S)-3-Hydroxybutanoyl-CoA + NADP+ <=> Acetoacetyl-CoA + NADPH + H+ (R01976, EC 1.1.1.157). Catalysed by 3-hydroxybutyryl-CoA dehydrogenase: SHJG_3027, SHJG_5240, SHJG_6463, SHJG_7436.
* Oxaloacetate <=> Phosphoenolpyruvate. GTP + Oxaloacetate <=> GDP + Phosphoenolpyruvate + CO2 (R00431, EC 4.1.1.32). Catalysed by phosphoenolpyruvate carboxykinase (GTP): SHJG_6080.
* Oxaloacetate <=> Phosphoenolpyruvate. ITP + Oxaloacetate <=> IDP + Phosphoenolpyruvate + CO2 (R00726, EC 4.1.1.32). Catalysed by phosphoenolpyruvate carboxykinase (GTP): SHJG_6080.
* Adipate semialdehyde <=> Adipate. Adipate semialdehyde + NADP+ + H2O <=> Adipate + NADPH + H+ (R05099, EC 1.2.1.4). Catalysed by NADP-dependent aldehyde dehydrogenase: SHJG_3333.
* L-Glutamate <=> L-Glutamine. 2 L-Glutamate + NADP+ <=> L-Glutamine + 2-Oxoglutarate + NADPH + H+ (R00114, EC 1.4.1.13). Catalysed by glutamate synthase (NADPH) large chain: SHJG_3502; glutamate synthase (NADPH) small chain: SHJG_3440, SHJG_3501.
* L-Glutamate <=> 2-Oxoglutarate. L-Glutamate + NAD+ + H2O <=> 2-Oxoglutarate + Ammonia + NADH + H+ (R00243, EC 1.4.1.2, 1.4.1.3). Catalysed by glutamate dehydrogenase (NAD(P)+): SHJG_7666; glutamate dehydrogenase: SHJG_4463.
* 2-Oxoglutarate <=> Succinyl-CoA. 2-Oxoglutarate + CoA + NAD+ <=> Succinyl-CoA + CO2 + NADH + H+ (R08549, EC 1.2.1.105). Catalysed by dihydrolipoyl dehydrogenase: SHJG_0780, SHJG_2462, SHJG_3659, SHJG_7157; multifunctional 2-oxoglutarate metabolism enzyme: SHJG_6389.
* L-Glutamate <=> 4-Aminobutanoate. L-Glutamate <=> 4-Aminobutanoate + CO2 (R00261, EC 4.1.1.15). Catalysed by glutamate decarboxylase: SHJG_5522.
* 4-Aminobutanoate <=> Succinate semialdehyde. 4-Aminobutanoate + 2-Oxoglutarate <=> Succinate semialdehyde + L-Glutamate (R01648, EC 2.6.1.19). Catalysed by 4-aminobutyrate aminotransferase: SHJG_7399; 4-aminobutyrate aminotransferase / (S)-3-amino-2-methylpropionate transaminase / 5-aminovalerate transaminase: SHJG_6772.
* L-Glutamate <=> L-Glutamyl-tRNA(Glu). tRNA(Glu) + L-Glutamate + ATP <=> L-Glutamyl-tRNA(Glu) + Diphosphate + AMP (R05578, EC 6.1.1.17). Catalysed by glutamyl-tRNA synthetase: SHJG_6658.
* L-Glutamyl-tRNA(Glu) <=> (S)-4-Amino-5-oxopentanoate. L-Glutamyl-tRNA(Glu) + NADPH + H+ <=> (S)-4-Amino-5-oxopentanoate + tRNA(Glu) + NADP+ (R04109, EC 1.2.1.70). Catalysed by glutamyl-tRNA reductase: SHJG_5605.
* (S)-4-Amino-5-oxopentanoate <=> 5-Aminolevulinate. 5-Aminolevulinate <=> (S)-4-Amino-5-oxopentanoate (R02272, EC 5.4.3.8). Catalysed by glutamate-1-semialdehyde 2,1-aminomutase: SHJG_2050, SHJG_5659, SHJG_6987.
* 5-Aminolevulinate <=> Porphobilinogen. 2 5-Aminolevulinate <=> Porphobilinogen + 2 H2O (R00036, EC 4.2.1.24). Catalysed by porphobilinogen synthase: SHJG_5609.
* Porphobilinogen <=> Hydroxymethylbilane. 4 Porphobilinogen + H2O <=> Hydroxymethylbilane + 4 Ammonia (R00084, EC 2.5.1.61). Catalysed by hydroxymethylbilane synthase: SHJG_2087, SHJG_5606.
* Hydroxymethylbilane <=> Uroporphyrinogen III. Hydroxymethylbilane <=> Uroporphyrinogen III + H2O (R03165, EC 4.2.1.75). Catalysed by uroporphyrinogen-III synthase: SHJG_4430; uroporphyrinogen III methyltransferase / synthase: SHJG_5607.
* Uroporphyrinogen III <=> Precorrin 2. 2 S-Adenosyl-L-methionine + Uroporphyrinogen III <=> 2 S-Adenosyl-L-homocysteine + Precorrin 2 (R03194, EC 2.1.1.107). Catalysed by uroporphyrin-III C-methyltransferase / precorrin-2 dehydrogenase / sirohydrochlorin ferrochelatase: SHJG_2974; uroporphyrinogen III methyltransferase / synthase: SHJG_5607.
* Precorrin 2 <=> Sirohydrochlorin. Precorrin 2 + NAD+ <=> Sirohydrochlorin + NADH + H+ (R03947, EC 1.3.1.76). Catalysed by uroporphyrin-III C-methyltransferase / precorrin-2 dehydrogenase / sirohydrochlorin ferrochelatase: SHJG_2974.
* 3-Phospho-D-glycerate <=> 3-Phosphonooxypyruvate. 3-Phospho-D-glycerate + NAD+ <=> 3-Phosphonooxypyruvate + NADH + H+ (R01513, EC 1.1.1.95). Catalysed by D-3-phosphoglycerate dehydrogenase / 2-oxoglutarate reductase: SHJG_6612.
* D-Fructose 6-phosphate <=> D-Erythrose 4-phosphate. D-Fructose 6-phosphate + Orthophosphate <=> Acetyl phosphate + D-Erythrose 4-phosphate + H2O (R00761, EC 4.1.2.22). Catalysed by xylulose-5-phosphate/fructose-6-phosphate phosphoketolase: SHJG_1819.
* D-Fructose 6-phosphate <=> D-Fructose 1,6-bisphosphate. Diphosphate + D-Fructose 6-phosphate <=> Orthophosphate + D-Fructose 1,6-bisphosphate (R00764, EC 2.7.1.90). Catalysed by ATP-dependent phosphofructokinase / diphosphate-dependent phosphofructokinase: SHJG_2653, SHJG_3602, SHJG_6502.
* D-Ribose 5-phosphate <=> 5-Phospho-alpha-D-ribose 1-diphosphate. ATP + D-Ribose 5-phosphate <=> AMP + 5-Phospho-alpha-D-ribose 1-diphosphate (R01049, EC 2.7.6.1). Catalysed by ribose-phosphate pyrophosphokinase: SHJG_4595.
* Hydrogen sulfide + O-Acetyl-L-serine <=> Acetate + L-Cysteine. O-Acetyl-L-serine + Hydrogen sulfide <=> L-Cysteine + Acetate (R00897, EC 2.5.1.47). Catalysed by cysteine synthase: SHJG_2496.
* L-Serine <=> 5,10-Methylenetetrahydromethanopterin. L-Serine + 5,6,7,8-Tetrahydromethanopterin <=> 5,10-Methylenetetrahydromethanopterin + Glycine + H2O (R09099, EC 2.1.2.1). Catalysed by glycine hydroxymethyltransferase: SHJG_1843, SHJG_5966, SHJG_6445, SHJG_6559.
* 2-Phospho-D-glycerate <=> 3-Phospho-D-glycerate (R01518, EC 5.4.2.11). Catalysed by 2,3-bisphosphoglycerate-dependent phosphoglycerate mutase: SHJG_4871.
* alpha-D-Glucose 6-phosphate <=> beta-D-Fructose 6-phosphate (R02740, EC 5.3.1.9). Catalysed by glucose-6-phosphate isomerase: SHJG_3397, SHJG_7573.
* Homogentisate <=> 4-Maleylacetoacetate. Homogentisate + Oxygen <=> 4-Maleylacetoacetate (R02519, EC 1.13.11.5). Catalysed by homogentisate 1,2-dioxygenase: SHJG_3163.
* 2,5-Dihydroxybenzoate <=> Maleylpyruvate. 2,5-Dihydroxybenzoate + Oxygen <=> Maleylpyruvate (R02656, EC 1.13.11.4). Catalysed by gentisate 1,2-dioxygenase: SHJG_0194.
* Maleylpyruvate <=> 3-Fumarylpyruvate (R03868, EC 5.2.1.4). Catalysed by maleylpyruvate isomerase: SHJG_0192, SHJG_3415.
* 3-Fumarylpyruvate <=> Fumarate + Pyruvate. 3-Fumarylpyruvate + H2O <=> Fumarate + Pyruvate (R01085, EC 3.7.1.5). Catalysed by acylpyruvate hydrolase: SHJG_0193.
* 4-Hydroxybenzoate <=> Phenol. 4-Hydroxybenzoate <=> Phenol + CO2 (R01238, EC 4.1.1.61). Catalysed by vanillate/4-hydroxybenzoate decarboxylase subunit C: SHJG_1417; flavin prenyltransferase: SHJG_1418, SHJG_5671; vanillate/4-hydroxybenzoate decarboxylase subunit D: SHJG_1416.
* 3,4-Dihydroxybenzoate <=> 3-Carboxy-cis,cis-muconate. 3,4-Dihydroxybenzoate + Oxygen <=> 3-Carboxy-cis,cis-muconate (R01631, EC 1.13.11.3). Catalysed by protocatechuate 3,4-dioxygenase, alpha subunit: SHJG_7606; protocatechuate 3,4-dioxygenase, beta subunit: SHJG_7607.
* Formate <=> CO2. Formate + NAD+ <=> H+ + CO2 + NADH (R00519, EC 1.17.1.9). Catalysed by formate dehydrogenase major subunit: SHJG_2014, SHJG_2015; formate dehydrogenase iron-sulfur subunit: SHJG_2010; formate dehydrogenase subunit gamma: SHJG_0355, SHJG_3127.
* 4-Hydroxybenzoate <=> 3,4-Dihydroxybenzoate. 4-Hydroxybenzoate + Oxygen + NADPH + H+ <=> 3,4-Dihydroxybenzoate + NADP+ + H2O (R01298, EC 1.14.13.2). Catalysed by p-hydroxybenzoate 3-monooxygenase: SHJG_2729, SHJG_4557.
* Formaldehyde <=> Formate. Formaldehyde + NAD+ + H2O <=> Formate + NADH + H+ (R00604, EC 1.2.1.46). Catalysed by glutathione-independent formaldehyde dehydrogenase: SHJG_2746, SHJG_5071.
* Formaldehyde <=> Formate. 2 Formaldehyde + H2O <=> Formate + Methanol (R00614, EC 1.2.98.1). Catalysed by formaldehyde dismutase / methanol dehydrogenase: SHJG_2446.
* S-(Hydroxymethyl)glutathione <=> S-Formylglutathione. S-(Hydroxymethyl)glutathione + NAD+ <=> S-Formylglutathione + NADH + H+ (R06983, EC 1.1.1.284). Catalysed by S-(hydroxymethyl)glutathione dehydrogenase / alcohol dehydrogenase: SHJG_3154.
* Methylamine <=> N-Methyl-L-glutamate. Methylamine + L-Glutamate <=> Ammonia + N-Methyl-L-glutamate (R01586, EC 2.1.1.21). Catalysed by methylamine---glutamate N-methyltransferase subunit C: SHJG_1666.
* 2,6-Dihydroxypyridine <=> 2,3,6-Trihydroxypyridine. 2,6-Dihydroxypyridine + Oxygen + NADH + H+ <=> 2,3,6-Trihydroxypyridine + NAD+ + H2O (R04130, EC 1.14.13.10). Catalysed by 2,6-dihydroxypyridine 3-monooxygenase: SHJG_1751.
* 3-Hydroxybenzaldehyde <=> 3-Hydroxybenzoate. 3-Hydroxybenzaldehyde + NAD+ + H2O <=> 3-Hydroxybenzoate + NADH + H+ (R07667, EC 1.2.1.28). Catalysed by benzaldehyde dehydrogenase (NAD): SHJG_0167, SHJG_2353.
* 4-Hydroxybenzaldehyde <=> 4-Hydroxybenzoate. 4-Hydroxybenzaldehyde + NAD+ + H2O <=> 4-Hydroxybenzoate + NADH + H+ (R01293, EC 1.2.1.28). Catalysed by benzaldehyde dehydrogenase (NAD): SHJG_0167, SHJG_2353.
* D-Gluconic acid <=> 6-Phospho-D-gluconate. ATP + D-Gluconic acid <=> ADP + 6-Phospho-D-gluconate (R01737, EC 2.7.1.12). Catalysed by gluconokinase: SHJG_2471, SHJG_3123.
* L-Aspartate 4-semialdehyde <=> (2S,4S)-4-Hydroxy-2,3,4,5-tetrahydrodipicolinate. L-Aspartate 4-semialdehyde + Pyruvate <=> (2S,4S)-4-Hydroxy-2,3,4,5-tetrahydrodipicolinate + H2O (R10147, EC 4.3.3.7). Catalysed by 4-hydroxy-tetrahydrodipicolinate synthase: SHJG_3363, SHJG_4012, SHJG_6831.
* L-2,4-Diaminobutanoate <=> 1,3-Diaminopropane. L-2,4-Diaminobutanoate <=> 1,3-Diaminopropane + CO2 (R07650, EC 4.1.1.86). Catalysed by L-2,4-diaminobutyrate decarboxylase: SHJG_3491, SHJG_4284.
* Ectoine <=> 5-Hydroxyectoine. Ectoine + 2-Oxoglutarate + Oxygen <=> 5-Hydroxyectoine + Succinate + CO2 (R08050, EC 1.14.11.55). Catalysed by ectoine hydroxylase: SHJG_3328, SHJG_8671.
* 3-Hydroxypimeloyl-CoA <=> 3-Oxopimeloyl-CoA. 3-Hydroxypimeloyl-CoA + NAD+ <=> 3-Oxopimeloyl-CoA + NADH + H+ (R05305, EC 1.1.1.35). Catalysed by 3-hydroxyacyl-CoA dehydrogenase / enoyl-CoA hydratase / 3-hydroxybutyryl-CoA epimerase: SHJG_7626.
* 3-Oxopimeloyl-CoA <=> Glutaryl-CoA. 3-Oxopimeloyl-CoA + CoA <=> Glutaryl-CoA + Acetyl-CoA (R05586, EC 2.3.1.16). Catalysed by acetyl-CoA acyltransferase: SHJG_2748, SHJG_7092.
* Xanthine <=> Urate. Xanthine + NAD+ + H2O <=> Urate + NADH + H+ (R02103, EC 1.17.1.4). Catalysed by xanthine dehydrogenase YagR molybdenum-binding subunit: SHJG_0675, SHJG_7773; xanthine dehydrogenase YagS FAD-binding subunit: SHJG_0676, SHJG_7772; xanthine dehydrogenase YagT iron-sulfur-binding subunit: SHJG_0677, SHJG_7771.
* Urate <=> 5-Hydroxyisourate. Urate + Oxygen + H2O <=> 5-Hydroxyisourate + Hydrogen peroxide (R02106, EC 1.7.3.3). Catalysed by urate oxidase: SHJG_7271.
* 5-Hydroxyisourate <=> 5-Hydroxy-2-oxo-4-ureido-2,5-dihydro-1H-imidazole-5-carboxylate. 5-Hydroxyisourate + H2O <=> 5-Hydroxy-2-oxo-4-ureido-2,5-dihydro-1H-imidazole-5-carboxylate (R06601, EC 3.5.2.17). Catalysed by 5-hydroxyisourate hydrolase: SHJG_7270.
* 5-Hydroxy-2-oxo-4-ureido-2,5-dihydro-1H-imidazole-5-carboxylate <=> (S)-Allantoin. 5-Hydroxy-2-oxo-4-ureido-2,5-dihydro-1H-imidazole-5-carboxylate <=> (S)-Allantoin + CO2 (R06604, EC 4.1.1.97). Catalysed by 2-oxo-4-hydroxy-4-carboxy-5-ureidoimidazoline decarboxylase: SHJG_5981, SHJG_7269.
* (S)-Allantoin <=> Allantoate. (S)-Allantoin + H2O <=> Allantoate (R02425, EC 3.5.2.5). Catalysed by allantoinase: SHJG_7296.
* Allantoate <=> (S)-Ureidoglycolate + Urea. Allantoate + H2O <=> (S)-Ureidoglycolate + Urea (R02422, EC 3.5.3.4). Catalysed by allantoicase: SHJG_7297.
* Urea <=> HCO3- + Ammonia. Urea + 2 H2O <=> HCO3- + 2 Ammonia (R13420, EC 3.5.1.5). Catalysed by urease subunit alpha: SHJG_2668, SHJG_6627; urease subunit beta: SHJG_2669; urease subunit gamma: SHJG_2670; urease subunit gamma/beta: SHJG_6626.
* Ammonia <=> L-Glutamine. ATP + L-Glutamate + Ammonia <=> ADP + Orthophosphate + L-Glutamine (R00253, EC 6.3.1.2). Catalysed by glutamine synthetase: SHJG_1789, SHJG_3049, SHJG_3687, SHJG_3702, SHJG_3730, SHJG_7685.
* (S)-Allantoin <=> (R)(-)-Allantoin (R03925, EC 5.1.99.3). Catalysed by allantoin racemase: SHJG_3455.
* 1,3,7-Trimethyluric acid <=> 3,6,8-Trimethylallantoin. 1,3,7-Trimethyluric acid + Oxygen + 2 H2O <=> 3,6,8-Trimethylallantoin + CO2 + Hydrogen peroxide (R07981, EC 1.7.3.3). Catalysed by urate oxidase: SHJG_7271.
* Acrylic acid <=> Acrylamide. Acrylic acid + Ammonia <=> Acrylamide + H2O (R05551, EC 3.5.1.4). Catalysed by amidase: SHJG_7847, SHJG_7903.
* Acrylamide <=> Acrylonitrile. Acrylamide <=> Acrylonitrile + H2O (R05379, EC 4.2.1.84). Catalysed by nitrile hydratase subunit alpha: SHJG_0832.
* O-Succinyl-L-homoserine + Hydrogen sulfide <=> L-Homocysteine + Succinate (R01288, EC 2.5.1.48). Catalysed by cystathionine gamma-synthase: SHJG_6063.
* 3-Oxoadipate <=> 2-Maleylacetate. 3-Oxoadipate + NAD+ <=> 2-Maleylacetate + NADH + H+ (R02988, EC 1.3.1.32). Catalysed by maleylacetate reductase: SHJG_8538.
* 3-Oxoadipate <=> 2-Maleylacetate. 3-Oxoadipate + NADP+ <=> 2-Maleylacetate + NADPH + H+ (R02989, EC 1.3.1.32). Catalysed by maleylacetate reductase: SHJG_8538.
* 3-Oxoadipate <=> 3-Oxoadipyl-CoA. Succinyl-CoA + 3-Oxoadipate <=> Succinate + 3-Oxoadipyl-CoA (R02990, EC 2.8.3.6). Catalysed by 3-oxoadipate CoA-transferase, alpha subunit: SHJG_0169, SHJG_1759; 3-oxoadipate CoA-transferase, beta subunit: SHJG_0170, SHJG_1760.
* Anthranilate <=> Anthraniloyl-CoA. ATP + Anthranilate + CoA <=> AMP + Diphosphate + Anthraniloyl-CoA (R00982, EC 6.2.1.32). Catalysed by 2-aminobenzoate-CoA ligase: SHJG_7045.
* Anthraniloyl-CoA <=> 2-Amino-5-oxocyclohex-1-enecarbonyl-CoA. Anthraniloyl-CoA + Oxygen + 2 NADH + 2 H+ <=> 2-Amino-5-oxocyclohex-1-enecarbonyl-CoA + H2O + 2 NAD+ (R03998, EC 1.14.13.40). Catalysed by anthraniloyl-CoA monooxygenase: SHJG_7042.
* Anthraniloyl-CoA <=> 2-Amino-5-oxocyclohex-1-enecarbonyl-CoA. Anthraniloyl-CoA + Oxygen + 2 NADPH + 2 H+ <=> 2-Amino-5-oxocyclohex-1-enecarbonyl-CoA + H2O + 2 NADP+ (R03999, EC 1.14.13.40). Catalysed by anthraniloyl-CoA monooxygenase: SHJG_7042.
* Thiosulfate <=> Sulfite. Thiosulfate + Cyanide ion <=> Sulfite + Thiocyanate (R01931, EC 2.8.1.1). Catalysed by thiosulfate/3-mercaptopyruvate sulfurtransferase: SHJG_4909, SHJG_6953.
* Parapyruvate <=> Pyruvate. Parapyruvate <=> 2 Pyruvate (R00008, EC 4.1.3.17). Catalysed by 4-hydroxy-4-methyl-2-oxoglutarate aldolase: SHJG_8733.
* Carbamoyl phosphate <=> Ammonia + CO2. ATP + Ammonia + HCO3- <=> ADP + Carbamoyl phosphate + H2O (R00150, EC 2.7.2.2). Catalysed by carbamate kinase: SHJG_1496.
* D-Glucose 1-phosphate <=> UDP-glucose. UTP + D-Glucose 1-phosphate <=> Diphosphate + UDP-glucose (R00289, EC 2.7.7.9). Catalysed by UTP--glucose-1-phosphate uridylyltransferase: SHJG_4652, SHJG_7333.
* UDP-glucose <=> UDP-glucuronate. UDP-glucose + H2O + 2 NAD+ <=> UDP-glucuronate + 2 NADH + 2 H+ (R00286, EC 1.1.1.22). Catalysed by UDPglucose 6-dehydrogenase: SHJG_4519, SHJG_5830.
* 4-Carboxy-4-hydroxy-2-oxoadipate <=> Pyruvate + Oxaloacetate. 4-Carboxy-4-hydroxy-2-oxoadipate <=> Oxaloacetate + Pyruvate (R00350, EC 4.1.3.17). Catalysed by 4-hydroxy-4-methyl-2-oxoglutarate aldolase: SHJG_8733.
* O-Phospho-L-serine <=> L-Serine. O-Phospho-L-serine + H2O <=> L-Serine + Orthophosphate (R00582, EC 3.1.3.3). Catalysed by phosphoserine phosphatase: SHJG_3258.
* (R)-Lactate <=> Pyruvate. (R)-Lactate + NAD+ <=> Pyruvate + NADH + H+ (R00704, EC 1.1.1.28). Catalysed by D-lactate dehydrogenase: SHJG_8435.
* Ethanol <=> Acetaldehyde. Ethanol + NADP+ <=> Acetaldehyde + NADPH + H+ (R00746, EC 1.1.1.2). Catalysed by alcohol dehydrogenase (NADP+): SHJG_6057.
* Ethanol <=> Acetaldehyde. Ethanol + NAD+ <=> Acetaldehyde + NADH + H+ (R00754, EC 1.1.1.1). Catalysed by S-(hydroxymethyl)glutathione dehydrogenase / alcohol dehydrogenase: SHJG_3154; acetaldehyde dehydrogenase / alcohol dehydrogenase: SHJG_1488; alcohol dehydrogenase, propanol-preferring: SHJG_0465, SHJG_0771, SHJG_1500.
* D-Fructose 1-phosphate <=> Glycerone phosphate. D-Fructose 1-phosphate <=> Glycerone phosphate + D-Glyceraldehyde (R02568, EC 4.1.2.13). Catalysed by fructose-bisphosphate aldolase, class II: SHJG_2507, SHJG_5386.
* alpha-D-Glucose <=> beta-D-Glucose (R01602, EC 5.1.3.3). Catalysed by aldose 1-epimerase: SHJG_0579, SHJG_3883, SHJG_3898, SHJG_5384.
* beta-D-Glucose <=> beta-D-Glucose 6-phosphate. ATP + beta-D-Glucose <=> ADP + beta-D-Glucose 6-phosphate (R01600, EC 2.7.1.2). Catalysed by glucokinase: SHJG_2527, SHJG_3609, SHJG_4831, SHJG_7311.
* beta-D-Glucose <=> beta-D-Glucose 6-phosphate. Polyphosphate + beta-D-Glucose <=> Polyphosphate + beta-D-Glucose 6-phosphate (R02187, EC 2.7.1.63). Catalysed by polyphosphate glucokinase: SHJG_6151.
* alpha-D-Glucose <=> alpha-D-Glucose 6-phosphate. ATP + alpha-D-Glucose <=> ADP + alpha-D-Glucose 6-phosphate (R01786, EC 2.7.1.2). Catalysed by glucokinase: SHJG_2527, SHJG_3609, SHJG_4831, SHJG_7311.
